Lactobacillus silagei JCM 19001 (Tjmoutinho/Lactobacillus): Peptidoglycan biosynthesis
Organism: Secundilactobacillus silagei JCM 19001
7 reactions and 9 genes.
The model file names no subsystems; reactions are grouped by the subsystem or pathway that their identifiers have in BiGG, VMH, KEGG or MetaCyc, so a group may be only a fragment of its pathway.

1. UDP-N-acetylmuramoyl-L-alanyl-D-glutamate:L-lysine gamma-ligase (ADP-forming), EC 6.3.2.7
   ATP + L-Lysine + UDP-N-acetylmuramoyl-L-alanyl-D-glutamate <=> ADP + Phosphate + H+ + UDP-N-acetylmuramoyl-L-alanyl-D-glutamyl-L-lysine  (cytosol)
   Genes: 1302250_._3_._peg_._1745

2. Undecaprenyl-diphosphate phosphohydrolase, EC 3.6.1.27
   H2O + Bactoprenyl diphosphate => Phosphate + 2 H+ + Undecaprenylphosphate  (cytosol)
   Genes: 1302250_._3_._peg_._3242 or 1302250_._3_._peg_._3243

3. UDPMurAc(oyl-L-Ala-D-gamma-Glu-L-Lys-D-Ala-D-Ala):undecaprenyl-phosphate phospho-N-acetylmuramoyl-pentapeptide-transferase, EC 2.7.8.13
   Undecaprenylphosphate + UDPMurAc(oyl-L-Ala-D-gamma-Glu-L-Lys-D-Ala-D-Ala) <=> UMP + MurAc(oyl-L-Ala-D-gamma-Glu-L-Lys-D-Ala-D-Ala)-diphospho- undecaprenol  (cytosol)
   Genes: 1302250_._3_._peg_._1444 or 1302250_._3_._peg_._1445 or 1302250_._3_._peg_._1446

4. UDP-N-acetylmuramoyl-L-alanyl-gamma-D-glutamyl-meso-2,6-diaminopimeloyl-D-alanyl-D-alanine:undecaprenyl-phosphate phospho-N-acetylmuramoyl-pentapeptide-transferase, EC 2.7.8.13
   Undecaprenylphosphate + UDP-N-acetylmuramoyl-L-alanyl-D-glutamyl-6-carboxy-L-lysyl-D-alanyl- D-alanine <=> UMP + Undecaprenyl-diphospho-N-acetylmuramoyl-L-alanyl-D-glutamyl-meso-2-6-diaminopimeloyl-D-alanyl-D-alanine  (cytosol)
   Genes: 1302250_._3_._peg_._1444 or 1302250_._3_._peg_._1445 or 1302250_._3_._peg_._1446

5. UDP-N-acetyl-D-glucosamine:undecaprenyl-diphospho-N-acetylmuramoyl-L-alanyl-gamma-D-glutamyl-meso-2,6-diaminopimeloyl-D-alanyl-D-alanine 4-beta-N-acetylglucosaminlytransferase, EC 2.4.1.227
   UDP-N-acetylglucosamine + Undecaprenyl-diphospho-N-acetylmuramoyl-L-alanyl-D-glutamyl-meso-2-6-diaminopimeloyl-D-alanyl-D-alanine <=> UDP + Undecaprenyl-diphospho-N-acetylmuramoyl--N-acetylglucosamine-L-ala-D-glu-meso-2-6-diaminopimeloyl-D-ala-D-ala  (cytosol)
   Genes: 1302250_._3_._peg_._1436 or 1302250_._3_._peg_._1437

6. UDP-N-acetyl-D-glucosamine:N-acetyl-alpha-D-muramyl(oyl-L-Ala-gamma-D-Glu-L-Lys-D-Ala-D-Ala)-diphosphoundecaprenol 4-beta-N-acetylglucosaminlytransferase, EC 2.4.1.227
   UDP-N-acetylglucosamine + MurAc(oyl-L-Ala-D-gamma-Glu-L-Lys-D-Ala-D-Ala)-diphospho- undecaprenol <=> UDP + Undecaprenyl-diphospho-N-acetylmuramoyl-(N-acetylglucosamine)-L-alanyl-gamma-D-glutamyl-L-lysyl-D-alanyl-D-alanine  (cytosol)
   Genes: 1302250_._3_._peg_._1436 or 1302250_._3_._peg_._1437

7. Undecaprenyl-diphospho-N-acetylmuramoyl-(N-acetylglucosamine)-L-alanyl-gamma-D-glutamyl-L-lysyl-D-alanyl-D-alanine:ammonia ligase (ADP-forming), EC 6.3.5.-
   ATP + NH3 + Undecaprenyl-diphospho-N-acetylmuramoyl-(N-acetylglucosamine)-L-alanyl-gamma-D-glutamyl-L-lysyl-D-alanyl-D-alanine => ADP + Phosphate + H+ + Undecaprenyl-diphospho-N-acetylmuramoyl-(N-acetylglucosamine)-L-alanyl-D-isoglutaminyl-L-lysyl-D-alanyl-D-alanine  (cytosol)
   Genes: 1302250_._3_._peg_._1764

Genes: 1302250_._3_._peg_._1436, 1302250_._3_._peg_._1437, 1302250_._3_._peg_._1444, 1302250_._3_._peg_._1445, 1302250_._3_._peg_._1446, 1302250_._3_._peg_._1745, 1302250_._3_._peg_._1764, 1302250_._3_._peg_._3242, 1302250_._3_._peg_._3243